Riboflavin metabolism in Acinetobacter baumannii strain 470.1866
Subsystem of iCN718 strain model 470.1866, a genome-scale metabolic model of Acinetobacter baumannii strain 470.1866. It holds 10 reactions and 8 genes.

reaction | equation | compartment | EC | gene rule | PMID
GTPCII: GTP cyclohydrolase II | GTP C10H12N5O14P3 + 3 H2O => 2 5 Diamino 6 hydroxy 4 5 phosphoribosylamino pyrimidine C9H14N5O8P + Formate + 2 H+ + Diphosphate | cytosol | - | ABAYE0096 or ABAYE0379 | -
DHPPDA: Diaminohydroxyphosphoribosylaminopyrimidine deaminase | 2 5 Diamino 6 hydroxy 4 5 phosphoribosylamino pyrimidine C9H14N5O8P + H2O + H+ => 5-Amino-6-(5'-phosphoribosylamino)uracil + Ammonium | cytosol | - | ABAYE3546 | -
APRAUR: 5-amino-6-(5-phosphoribosylamino)uracil reductase | 5-Amino-6-(5'-phosphoribosylamino)uracil + H+ + NADPH => 5-Amino-6-(5'-phosphoribitylamino)uracil + NADP+ | cytosol | 1.1.1.193 | ABAYE3546 | -
PMDPHT: Pyrimidine phosphatase | 5-Amino-6-(5'-phosphoribitylamino)uracil + H2O => 4-(1-D-Ribitylamino)-5-aminouracil + Phosphate | cytosol | 3.1.3.-, 3.1.3.104 | - | -
RBFSa: Riboflavin synthase | 4-(1-D-Ribitylamino)-5-aminouracil + 3,4-dihydroxy-2-butanone 4-phosphate => 6,7-Dimethyl-8-(1-D-ribityl)lumazine + 2 H2O + Phosphate | cytosol | 2.5.1.78, 2.5.1.9 | ABAYE0095 | -
RBFSb: Riboflavin synthase | 2 6,7-Dimethyl-8-(1-D-ribityl)lumazine => 4-(1-D-Ribitylamino)-5-aminouracil + Riboflavin C17H20N4O6 | cytosol | 2.5.1.9 | ABAYE3544 | -
RBFK: Riboflavin kinase | ATP C10H12N5O13P3 + Riboflavin C17H20N4O6 => ADP C10H12N5O10P2 + FMN C17H19N4O9P + H+ | cytosol | 2.7.1.26 | ABAYE3851 | -
FMNAT: FMN adenylyltransferase | ATP C10H12N5O13P3 + FMN C17H19N4O9P + H+ => FAD + Diphosphate | cytosol | 2.7.7.2 | ABAYE3851 | -
DB4PS: 3,4-Dihydroxy-2-butanone-4-phosphate synthase | D-Ribulose 5-phosphate => 3,4-dihydroxy-2-butanone 4-phosphate + Formate + H+ | cytosol | 4.1.99.12 | ABAYE0096 or ABAYE2987 | -
NNDMBRT: Nicotinate-nucleotide dimethylbenzimidazole phosphoribosyltransferase | 5,6-Dimethylbenzimidazole + Nicotinate D-ribonucleotide => N1-(5-Phospho-alpha-D-ribosyl)-5,6-dimethylbenzimidazole + H+ + Nicotinate | cytosol | 2.4.2.21 | ABAYE1993 | -

Genes: ABAYE0096, ABAYE0379, ABAYE3546, ABAYE2987, ABAYE0095, ABAYE3544, ABAYE3851, ABAYE1993